FNED7-bin-3_model_KBase_model (celawson87/reverseEcology): Porphyrin and chlorophyll metabolism
Organism: an organism or community that the file does not name
16 reactions and 17 genes.
The model file names no subsystems; reactions are grouped by the subsystem or pathway that their identifiers have in BiGG, VMH, KEGG or MetaCyc, so a group may be only a fragment of its pathway.

reaction | equation | compartment | EC | gene rule | PMID
Uroporphyrinogen I carboxy-lyase | 4 H+ + UroporphyrinogenI <-> 4 CO2 + CoproporphyrinogenI | cytosol_0 | 4.1.1.37 | FNED7-bin-3.genome.CDS.5134 | -
5 aminolevulinate hydro lyase adding 5 aminolevulinate and cyclizing porphobilinogen forming | 2 5-Aminolevulinate -> 2 H2O + H+ + Porphobilinogen | cytosol_0 | 4.2.1.24 | FNED7-bin-3.genome.CDS.5139 | -
porphobilinogen 4 2 carboxyethyl 3 carboxymethylpyrrol 2 ylmethyltransferase hydrolysing | H2O + 4 Porphobilinogen -> 4 NH3 + Hydroxymethylbilane | cytosol_0 | 2.5.1.61, 4.3.1.8 | FNED7-bin-3.genome.CDS.3144 or FNED7-bin-3.genome.CDS.5138 | -
Hydroxymethylbilane hydro-lyase(cyclizing) | Hydroxymethylbilane <-> H2O + UroporphyrinogenIII | cytosol_0 | 4.2.1.75 | ((FNED7-bin-3.genome.CDS.3145)) or ((FNED7-bin-3.genome.CDS.3848)) | -
Uroporphyrinogen-III carboxy-lyase | 4 H+ + UroporphyrinogenIII <-> 4 CO2 + CoproporphyrinogenIII | cytosol_0 | 4.1.1.37 | FNED7-bin-3.genome.CDS.5134 | -
Coproporphyrinogen:oxygen oxidoreductase(decarboxylating) | O2 + 2 H+ + CoproporphyrinogenIII <-> 2 H2O + 2 CO2 + ProtoporphyrinogenIX | cytosol_0 | 1.3.3.3 | FNED7-bin-3.genome.CDS.3427 | -
Protoporphyrinogen-IX:oxygen oxidoreductase | 3 O2 + 2 ProtoporphyrinogenIX <-> 6 H2O + 2 Protoporphyrin | cytosol_0 | 1.3.3.4 | FNED7-bin-3.genome.CDS.5135 or FNED7-bin-3.genome.CDS.3140 | -
protoheme ferro lyase protoporphyrin forming | Protoporphyrin + Fe2+ <-> Heme + 2 H+ | cytosol_0 | 4.99.1.1 | FNED7-bin-3.genome.CDS.5137 | -
protoheme IX farnesyltransferase | H2O + Heme + Farnesyldiphosphate <-> PPi + H+ + hemeO | cytosol_0 | 2.5.1.- | FNED7-bin-3.genome.CDS.2836 | -
Adenosyl cobinamide kinase | ATP + Adenosyl cobinamide <-> ADP + H+ + Adenosyl cobinamide phosphate | cytosol_0 | 2.7.1.156 | FNED7-bin-3.genome.CDS.3391 or FNED7-bin-3.genome.CDS.3781 | -
rxn04413 | GTP + Adenosyl cobinamide <-> GDP + H+ + Adenosyl cobinamide phosphate | cytosol_0 | 2.7.1.156 | FNED7-bin-3.genome.CDS.3781 or FNED7-bin-3.genome.CDS.3391 | -
(S)-4-Amino-5-oxopentanoate 4,5-aminomutase | 5-Aminolevulinate <-> L-Glutamate1-semialdehyde | cytosol_0 | 5.4.3.8 | FNED7-bin-3.genome.CDS.5140 | -
L glutamate semialdehyde NADP oxidoreductaseL glutamyl tRNAGlu forming | NADPH + H+ + L-Glutamyl-tRNA-Glu <-> NADP + L-Glutamate1-semialdehyde + tRNA-Glu | cytosol_0 | 1.2.1.70 | FNED7-bin-3.genome.CDS.5133 | -
L-Glutamate:tRNA(Glu) ligase (AMP-forming) | ATP + L-Glutamate + tRNA-Glu -> PPi + AMP + H+ + L-Glutamyl-tRNA-Glu | cytosol_0 | 6.1.1.17, 6.1.1.24 | FNED7-bin-3.genome.CDS.3747 | -
precorrin-8X methylmutase | 2 H+ + Cobalt-precorrin 8 <-> Cobyrinate | cytosol_0 | 5.4.1.2, 5.4.99.60 | FNED7-bin-3.genome.CDS.3232 | -
Precorrin 8X 11,12-methylmutase | 3 H+ + Precorrin 8 <-> Hydrogenobyrinate | cytosol_0 | 5.4.1.2, 5.4.99.61 | FNED7-bin-3.genome.CDS.3232 | -

Genes: FNED7-bin-3.genome.CDS.5134, FNED7-bin-3.genome.CDS.3144, FNED7-bin-3.genome.CDS.5138, FNED7-bin-3.genome.CDS.3145, FNED7-bin-3.genome.CDS.3848, FNED7-bin-3.genome.CDS.3747, FNED7-bin-3.genome.CDS.5139, FNED7-bin-3.genome.CDS.3391, FNED7-bin-3.genome.CDS.3781, FNED7-bin-3.genome.CDS.5140, FNED7-bin-3.genome.CDS.3232, FNED7-bin-3.genome.CDS.2836, FNED7-bin-3.genome.CDS.3427, FNED7-bin-3.genome.CDS.5135, FNED7-bin-3.genome.CDS.3140, FNED7-bin-3.genome.CDS.5133, FNED7-bin-3.genome.CDS.5137